One subsystem of The Consensus Genome-Scale Metabolic Model of Yeast (hongzhonglu/digital_cell_course), a genome-scale metabolic model of Saccharomyces cerevisiae S288C: 4 reactions and 3 genes.

reaction | equation | compartment | EC | gene rule | PMID
itaconate-CoA ligase (ADP-forming) | ATP + CoA + itaconate <=> ADP + itaconyl-CoA + phosphate | mitochondrion | 6.2.1.5 | LSC2 [YGR244C] and LSC1 [YOR142W] | 9874242
spontaneous cis-aconitate(3-) to trans-aconitate | cis-aconitate <=> trans-aconitate | mitochondrion | - | - | 11329290
spontaneous cis-aconitate(3-) to trans-aconitate | cis-aconitate <=> trans-aconitate | cytoplasm | - | - | 11329290
trans-aconitate 3-methyltransferase | S-adenosyl-L-methionine + trans-aconitate => (2E)-3-(methoxycarbonyl)pent-2-enedioic acid + S-adenosyl-L-homocysteine | cytoplasm | 2.1.1.145 | TMT1 [YER175C] | 15147181

Genes: LSC2, LSC1, TMT1

Subsystem: C5-branched dibasic acid metabolism